One subsystem of Shigella flexneri 2a str. 2457T (ModelSEED/ProjectNotebooks), a genome-scale metabolic model of Shigella flexneri 2a str. 2457T: 22 reactions and 20 genes.
The model file names no subsystems; reactions are grouped by the subsystem or pathway that their identifiers have in BiGG, VMH, KEGG or MetaCyc, so a group may be only a fragment of its pathway.

1. rxn05126, EC 1.2.1.-
   gamma-glutamyl-gamma-butyraldehyde + H2O + NAD <-> NADH + 2 H+ + gamma-Glutamyl-GABA  (cytosol)
   Genes: peg_1249

2. gamma-glutamyl-gamma aminobutyric acid dehydrogenase, EC 1.2.1.-
   NADP + gamma-glutamyl-gamma-butyraldehyde + H2O <-> 2 H+ + gamma-Glutamyl-GABA + NADPH  (cytosol)
   Genes: peg_1249

3. L-Proline:NADP+ 5-oxidoreductase, EC 1.5.1.2
   NADP + L-Proline <-> H+ + 1-Pyrroline-5-carboxylate + NADPH  (cytosol)
   Genes: peg_311

4. L-Proline:NAD+ 5-oxidoreductase, EC 1.5.1.2
   L-Proline + NAD <-> NADH + H+ + 1-Pyrroline-5-carboxylate  (cytosol)
   Genes: peg_311

5. N2-Acetyl-L-ornithine:2-oxoglutarate aminotransferase, EC 2.6.1.11
   N-Acetylornithine + 2-Oxoglutarate <-> L-Glutamate + 2-Acetamido-5-oxopentanoate  (cytosol)
   Genes: peg_3784

6. ATP:L-glutamate 5-phosphotransferase, EC 2.7.2.11
   L-Glutamate + H+ + ATP <-> L-Glutamyl 5-phosphate + ADP  (cytosol)
   Genes: peg_290

7. L-Glutamate-5-semialdehyde:NADP+ 5-oxidoreductase (phosphorylationg), EC 1.2.1.41
   L-Glutamyl 5-phosphate + NADPH -> NADP + L-Glutamate5-semialdehyde + Phosphate  (cytosol)
   Genes: peg_291

8. L-glutamate 5-semialdehyde dehydratase (spontaneous)
   L-Glutamate5-semialdehyde -> H+ + H2O + 1-Pyrroline-5-carboxylate  (cytosol)
   Genes: none (spontaneous)

9. Acetyl-CoA:L-glutamate N-acetyltransferase, EC 2.3.1.1
   L-Glutamate + Acetyl-CoA -> H+ + N-Acetyl-L-glutamate + CoA  (cytosol)
   Genes: peg_2589

10. ATP:N-acetyl-L-glutamate 5-phosphotransferase, EC 2.7.2.8
   H+ + N-Acetyl-L-glutamate + ATP <-> n-acetylglutamyl-phosphate + ADP  (cytosol)
   Genes: peg_3183

11. N-Acetyl-L-glutamate-5-semialdehyde:NADP+ 5-oxidoreductase, EC 1.2.1.38
   n-acetylglutamyl-phosphate + NADPH -> NADP + Phosphate + 2-Acetamido-5-oxopentanoate  (cytosol)
   Genes: peg_3184

12. putrescine:2-oxoglutarate aminotransferase, EC 2.6.1.29, 2.6.1.82
   2-Oxoglutarate + Putrescine <-> 4-Aminobutanal + L-Glutamate  (cytosol)
   Genes: peg_2847

13. N-succinyl-L-glutamate amidohydrolase, EC 3.5.1.96
   N-Succinyl-L-glutamate + H2O <-> L-Glutamate + Succinate  (cytosol)
   Genes: peg_1418

14. 4-aminobutanal:NAD+ 1-oxidoreductase, EC 1.2.1.-, 1.2.1.19, 1.2.1.3
   4-Aminobutanal + H2O + NAD <-> NADH + 2 H+ + GABA  (cytosol)
   Genes: peg_1674

15. N-succinyl-L-glutamate 5-semialdehyde:NAD+ oxidoreductase, EC 1.2.1.-, 1.2.1.71
   N-Succinyl-L-glutamate 5-semialdehyde + H2O + NAD <-> NADH + N-Succinyl-L-glutamate + 2 H+  (cytosol)
   Genes: peg_1417

16. succinyl-CoA:L-arginine N2-succinyltransferase, EC 2.3.1.109
   Succinyl-CoA + L-Arginine -> N2-Succinyl-L-arginine + H+ + CoA  (cytosol)
   Genes: peg_1416

17. L-Arginine carboxy-lyase, EC 4.1.1.19
   H+ + L-Arginine -> CO2 + Agmatine  (cytosol)
   Genes: peg_2683 or peg_3115

18. Agmatine amidinohydrolase, EC 3.5.3.11
   Agmatine + H2O <-> Urea + Putrescine  (cytosol)
   Genes: peg_2679

19. N2-Acetyl-L-ornithine amidohydrolase, EC 3.5.1.14, 3.5.1.16
   N-Acetylornithine + H2O <-> Acetate + Ornithine  (cytosol)
   Genes: peg_3185

20. Carbamoyl-phosphate:L-ornithine carbamoyltransferase, EC 2.1.3.3
   Carbamoylphosphate + Ornithine -> Phosphate + Citrulline + 2 H+  (cytosol)
   Genes: peg_3887

21. L-Ornithine carboxy-lyase, EC 4.1.1.17
   H+ + Ornithine -> CO2 + Putrescine  (cytosol)
   Genes: peg_2715

22. Urea-1-carboxylate amidohydrolase, EC 3.5.1.54
   3 H+ + Allophanate + H2O -> 2 CO2 + 2 NH3  (cytosol)
   Genes: peg_553

Genes: peg_1249, peg_311, peg_3784, peg_1674, peg_1417, peg_290, peg_3887, peg_2589, peg_291, peg_3183, peg_2847, peg_2679, peg_1416, peg_2683, peg_3115, peg_1418, peg_3184, peg_2715, peg_3185, peg_553

Subsystem: Arginine and proline metabolism